Gut microbiome atlas model msp_0026: Nitrogen metabolism
Organism: Paraprevotella clara (metagenomic species pangenome msp_0026)
5 reactions.
The model file names no subsystems; reactions are grouped by the subsystem or pathway that their identifiers have in BiGG, VMH, KEGG or MetaCyc, so a group may be only a fragment of its pathway.

1. Carbonic acid hydro-lyase, EC 4.2.1.1
   H+ + H2CO3 <-> H2O + CO2  (cytosol)

2. Ammonia:(acceptor) oxidoreductase, EC 1.7.1.10, 1.7.99.1
   NADH + 2 H+ + Hydroxylamine -> H2O + NAD + NH3  (cytosol)

3. Nitrile aminohydrolase, EC 3.5.5.1, 3.5.5.2, 3.5.5.5, 3.5.5.7
   2 H2O + R-CN <-> NH3 + Carboxylic acid  (cytosol)

4. ATP:carbamate phosphotransferase, EC 2.7.2.2
   ADP + Carbamoylphosphate -> ATP + H+ + Carbamate  (cytosol)

5. ethylnitronate:oxygen 2-oxidoreductase (nitrite-forming), EC 1.13.12.16
   O2 + FMNH2 + Ethylnitronate -> H2O + FMN + Acetaldehyde + Nitrite  (cytosol)